A KEGG organism pathway
Organism: Chlamydia trachomatis L2b/Ams5 (Prokaryotes > Bacteria > Chlamydiota > Chlamydia)
Genes are placed on KEGG's reference pathway by orthology. The organism may not use every step.

Genes
  L2BAMS5_00467: ssDNA exonuclease RecJ [K07462; EC 3.1.-.-]
  L2BAMS5_00046: single-stranded DNA-binding protein [K03111]
  L2BAMS5_00077: recombination protein F [K03629]
  L2BAMS5_00492: DNA repair protein RecO [K03584]
  L2BAMS5_00246: recombination protein RecR [K06187]
  L2BAMS5_00683: recombinase A [K03553]
  L2BAMS5_00527: Holliday junction DNA helicase RuvA [K03550]
  L2BAMS5_00042: Holliday junction DNA helicase RuvB [K03551; EC 5.6.2.4]
  L2BAMS5_00528: Holliday junction resolvase [K01159; EC 3.1.21.10]
  L2BAMS5_00672: exonuclease V subunit beta [K03582; EC 3.1.11.5]
  L2BAMS5_00673: Exonuclease V gamma subunit [K03583; EC 3.1.11.5]
  L2BAMS5_00035: exonuclease V subunit alpha [K03581; EC 3.1.11.5]
  L2BAMS5_00685: exonuclease V subunit alpha [K03581; EC 3.1.11.5]
  L2BAMS5_00573: DNA polymerase III subunit alpha [K02337; EC 2.7.7.7]
  L2BAMS5_00078: DNA polymerase III subunit beta [K02338; EC 2.7.7.7]
  L2BAMS5_00189: DNA polymerase III subunit delta' [K02343; EC 2.7.7.7]
  L2BAMS5_00345: DNA polymerase III subunits gamma and tau [K02343; EC 2.7.7.7]
  L2BAMS5_00049: hypothetical protein [K02340; EC 2.7.7.7]
  L2BAMS5_00267: DNA polymerase III subunit epsilon [K02342; EC 2.7.7.7]
  L2BAMS5_00563: DNA polymerase III subunit epsilon [K02342; EC 2.7.7.7]
  L2BAMS5_00827: primosome assembly protein PriA [K04066; EC 5.6.2.4]

The pathway described above: Homologous recombination - Chlamydia trachomatis L2b/Ams5
KEGG pathway ctlz03440
Class: Genetic Information Processing > Replication and repair
